A KEGG organism pathway
Organism: Mycobacterium tuberculosis CCDC5079 (Prokaryotes > Bacteria > Actinomycetota > Mycobacterium)
Genes are placed on KEGG's reference pathway by orthology. The organism may not use every step.

Reaction sequence 1 (genes listed for only part of it):
1) CO2 + D-Ribulose 1,5-bisphosphate => 3-Phospho-D-glycerate. Reaction R00024. No gene is listed for this step.
2) 3-Phospho-D-glycerate => 3-Phospho-D-glyceroyl phosphate. ATP + 3-Phospho-D-glycerate <=> ADP + 3-Phospho-D-glyceroyl phosphate (R01512, EC 2.7.2.3). Catalysed by phosphoglycerate kinase: CCDC5079_1334.
3) 3-Phospho-D-glyceroyl phosphate => D-Glyceraldehyde 3-phosphate. D-Glyceraldehyde 3-phosphate + Orthophosphate + NAD+ <=> 3-Phospho-D-glyceroyl phosphate + NADH + H+ (R01061, EC 1.2.1.12). Catalysed by glyceraldehyde 3-phosphate dehydrogenase (phosphorylating): CCDC5079_1333.
4) D-Glyceraldehyde 3-phosphate <=> Glycerone phosphate (R01015, EC 5.3.1.1). Catalysed by triosephosphate isomerase (TIM): CCDC5079_1335.
5) D-Glyceraldehyde 3-phosphate + Glycerone phosphate => D-Fructose 1,6-bisphosphate. D-Fructose 1,6-bisphosphate <=> Glycerone phosphate + D-Glyceraldehyde 3-phosphate (R01068, EC 4.1.2.13). Catalysed by fructose-bisphosphate aldolase, class II: CCDC5079_0339.
6) D-Fructose 1,6-bisphosphate => D-Fructose 6-phosphate. D-Fructose 1,6-bisphosphate + H2O <=> D-Fructose 6-phosphate + Orthophosphate (R00762, EC 3.1.3.11). Catalysed by fructose-1,6-bisphosphatase II: CCDC5079_1016.
7) D-Fructose 6-phosphate + D-Glyceraldehyde 3-phosphate <=> D-Erythrose 4-phosphate + D-Xylulose 5-phosphate (R01067, EC 2.2.1.1). Catalysed by transketolase: CCDC5079_1346.
8) D-Erythrose 4-phosphate + Glycerone phosphate => Sedoheptulose 1,7-bisphosphate. Sedoheptulose 1,7-bisphosphate <=> Glycerone phosphate + D-Erythrose 4-phosphate (R01829, EC 4.1.2.13). Catalysed by fructose-bisphosphate aldolase, class II: CCDC5079_0339.
9) From the product of step 7: D-Erythrose 4-phosphate + D-Fructose 6-phosphate => Sedoheptulose 7-phosphate + D-Glyceraldehyde 3-phosphate. Sedoheptulose 7-phosphate + D-Glyceraldehyde 3-phosphate <=> D-Erythrose 4-phosphate + D-Fructose 6-phosphate (R08575, EC 2.2.1.2). Catalysed by transaldolase: CCDC5079_1345.
10) From the product of step 8: Sedoheptulose 1,7-bisphosphate => Sedoheptulose 7-phosphate. Reaction R01845. No gene is listed for this step.
11) Sedoheptulose 7-phosphate + D-Glyceraldehyde 3-phosphate <=> D-Ribose 5-phosphate + D-Xylulose 5-phosphate (R01641, EC 2.2.1.1). Catalysed by transketolase: CCDC5079_1346.
12) D-Ribose 5-phosphate <=> D-Ribulose 5-phosphate (R01056, EC 5.3.1.6). Catalysed by ribose 5-phosphate isomerase B: CCDC5079_2275.
13) From the product of step 11: D-Xylulose 5-phosphate => D-Ribulose 5-phosphate. D-Ribulose 5-phosphate <=> D-Xylulose 5-phosphate (R01529, EC 5.1.3.1). Catalysed by ribulose-phosphate 3-epimerase: CCDC5079_1307.
14) D-Ribulose 5-phosphate => D-Ribulose 1,5-bisphosphate. Reaction R01523. No gene is listed for this step.

Further reactions:
* Oxaloacetate => (S)-Malate. (S)-Malate + NAD+ <=> Oxaloacetate + NADH + H+ (R00342, EC 1.1.1.37). Catalysed by malate dehydrogenase: CCDC5079_1147.
* Pyruvate => Phosphoenolpyruvate. ATP + Pyruvate + Orthophosphate <=> AMP + Phosphoenolpyruvate + Diphosphate (R00206, EC 2.7.9.1). Catalysed by pyruvate, orthophosphate dikinase: CCDC5079_1039.

The pathway described above: Carbon fixation in photosynthetic organisms - Mycobacterium tuberculosis CCDC5079
KEGG pathway mte00710
Class: Metabolism > Energy metabolism
